Galactose metabolism in Brucella abortus (strain S19)
Subsystem of Path2Models BMID000000140837, a genome-scale metabolic model of Brucella abortus (strain S19). It holds 12 reactions and 16 genes.
The model assigns no subsystems; reactions are grouped by the KEGG pathway of their KEGG reaction, so a group may be only a fragment of its pathway. Arrows are two-way because the pipeline did not curate directions.

reaction | equation | compartment | EC | gene rule | PMID
alpha-D-Glucose 1-phosphate 1,6-phosphomutase | alpha-D-glucose 6-phosphate(2-) ⇌ alpha-D-glucose 1-phosphate(2-) | intracellular | 5.4.2.10, 5.4.2.2, 5.4.2.5, 5.4.2.6, 5.4.2.8 | BAbS19_I00530 or MetaCyc_GHI6_54_MONOMER | -
UTP:alpha-D-glucose-1-phosphate uridylyltransferase | H(+) + diphosphate(3-) + UDP-D-glucose(2-) ⇌ H(+) + UTP (3-) + alpha-D-glucose 1-phosphate(2-) | intracellular | 2.7.7.9 | BAbS19_II00650 or MetaCyc_GHI6_2122_MONOMER | -
UDP-glucose:alpha-D-galactose-1-phosphate uridylyltransferase | alpha-D-galactose 1-phosphate(2-) + UDP-D-glucose(2-) ⇌ alpha-D-glucose 1-phosphate(2-) + UDP-alpha-D-galactose | intracellular | 2.7.7.12 | - | -
UDP-glucose 4-epimerase | UDP-D-glucose(2-) ⇌ UDP-alpha-D-galactose | intracellular | 5.1.3.2 | BAbS19_I06870 or BAbS19_I10090 or BAbS19_II06490 or MetaCyc_GHI6_2696_MONOMER or MetaCyc_GHI6_679_MONOMER | -
ATP:alpha-D-glucose 6-phosphotransferase | H(+) + alpha-D-glucose 6-phosphate(2-) + ADP ⇌ ATP + alpha-D-glucose | intracellular | 2.7.1.1, 2.7.1.2 | BAbS19_II09360 | -
alpha-D-Glucose 6-phosphate phosphohydrolase | H2O + alpha-D-glucose 6-phosphate(2-) ⇌ phosphate + alpha-D-glucose | intracellular | 3.1.3.9 | BAbS19_II09360 | -
2-dehydro-3-deoxy-D-galactonate-6-phosphate D-glyceraldehyde-3-phosphate-lyase (pyruvate-forming) | pyruvate + D-glyceraldehyde 3-phosphate ⇌ 6-phosphonato-2-dehydro-3-deoxy-D-galactate(3-) | intracellular | 4.1.2.21 | BAbS19_II02810 or MetaCyc_GHI6_2330_MONOMER | -
ATP:2-dehydro-3-deoxy-galactonokinase | H(+) + ADP + 6-phosphonato-2-dehydro-3-deoxy-D-galactate(3-) ⇌ 2-dehydro-3-deoxy-D-galactonate + ATP | intracellular | 2.7.1.58 | BAbS19_II02800 or MetaCyc_GHI6_2329_MONOMER | -
D-Galactonate hydro-lyase | D-galactonate ⇌ 2-dehydro-3-deoxy-D-galactonate + H2O | intracellular | 4.2.1.6 | - | -
D-Galactose:NAD+ 1-oxidoreductase | H(+) + NADH(2-) + D-galactono-1,4-lactone ⇌ NAD(+) + D-galactopyranose | intracellular | 1.1.1.48 | BAbS19_II02780 | -
D-Galactose:NADP+ 1-oxidoreductase | H(+) + D-galactono-1,4-lactone + NADPH ⇌ NADP(+) + D-galactopyranose | intracellular | 1.1.1.120, 1.1.1.48 | BAbS19_II02780 | -
N-acetyl-D-galactosamine 6-phosphate amidohydrolase | H2O + N-acetyl-D-galactosamine 6-phosphate ⇌ acetate + D-galactosamine 6-phosphate | intracellular | 3.5.1.25 | MetaCyc_GHI6_2356_MONOMER | -